biomass (sysbiolux/ISB705MetabolicNetworkModeling): Methionine and cysteine metabolism
Organism: Homo sapiens
20 reactions and 22 genes.

reaction | equation | compartment | EC | gene rule | PMID
RE2640C: N-Acyl-Aliphatic-L-Amino Acid Amidohydrolase | Water + N-Acetyl-L-methionine ⇌ Acetic acid + L-Methionine | cytosol | 3.5.1.14 | ACY1 | -
METAT: Methionine Adenosyltransferase | Water + Adenosine triphosphate + L-Methionine → Phosphate + S-Adenosylmethionine + Pyrophosphate | cytosol | 2.5.1.6 | MAT1A or (MAT2B and MAT2A) or (MAT2B and MAT2A) | -
UNK3r: " 2-Keto-4-Methylthiobutyrate Transamination, Reversible" | L-Glutamic acid + 2-Oxo-4-methylthiobutanoic acid ⇌ Oxoglutaric acid + L-Methionine | cytosol | - | - | -
3SALATAi: 3-Sulfino-Alanine Transaminase (Irreversible) | Hydrogen Ion + Oxoglutaric acid + 3-Sulfinoalanine → L-Glutamic acid + 3-Sulfinylpyruvic acid | cytosol | 2.6.1.1 | GOT1 | -
3SPYRSP: 3-Sulfinopyruvate Hydrolase (Spotaneous Reaction) | Water + 3-Sulfinylpyruvic acid → Hydrogen Ion + Pyruvic acid + Sulfite | cytosol | 3.13.1.- | - | -
r0027: NADPH:Coa-Glutathione Oxidoreductase | NADP + 2 L-Cysteine ⇌ Hydrogen Ion + NADPH + L-Cystine | cytosol | 1.8.1.10 | TXNRD2 or TXNRD1 | -
CYSGLTH: Glutathione:Cystine Oxidoreductase | 2 Glutathione + L-Cystine ⇌ 2 L-Cysteine + Oxidized glutathione | cytosol | 1.8.4.4 | - | -
CYSTA: Cysteine Transaminase | Oxoglutaric acid + L-Cysteine ⇌ L-Glutamic acid + 3-Mercaptopyruvic acid | cytosol | 2.6.1.1, 2.6.1.3 | GOT1 | -
r0595: 3-Mercaptopyruvate:Cyanide Sulfurtransferase | Hydrogen Ion + Sulfite + 3-Mercaptopyruvic acid → Pyruvic acid + Thiosulfate | cytosol | - | MPST or TST | -
r0193: L-Cysteine L-Homocysteine-Lyase (Deaminating) | Water + L-Cysteine ⇌ Hydrogen Ion + Ammonia + Pyruvic acid + Hydrogen sulfide | cytosol | - | CTH | -
r0210: L-Serine Hydro-Lyase (Adding Homocysteine) | Hydrogen Ion + L-Serine + Hydrogen sulfide → Water + L-Cysteine | cytosol | - | CBS or LOC102724560 | -
HMR_4701: S-Adenosyl-L-Methionine:Sarcosine N-Methyltransferase | Hydrogen Ion + S-Adenosylhomocysteine + Dimethylglycine → S-Adenosylmethionine + Sarcosine | cytosol | 1.5.8.4 | SARDH or DMGDH | -
LHCYSTIN: Formation of Homocystine | 2 Homocysteine + Oxidized glutathione ⇌ 2 Glutathione + L-Homocystine | cytosol | - | - | -
SULFOX: Sulfite Oxidase | Water [cytosol] + Sulfite [cytosol] + 2 Ferricytochrome C [mitochondrion] → 2 Hydrogen Ion [cytosol] + Sulfate [cytosol] + 2 Ferrocytochrome C [mitochondrion] | several | 1.8.2.1 | SUOX | -
AHC: Adenosylhomocysteinase | Water + S-Adenosylhomocysteine ⇌ Adenosine + Homocysteine | cytosol | 3.3.1.1 | - | -
METS: Methionine Synthase | 5-Methyltetrahydrofolic acid + Homocysteine → Hydrogen Ion + L-Methionine + Tetrahydrofolic acid | cytosol | 2.1.1.13 | MTR | -
CYSTS: Cystathionine Beta-Synthase | L-Serine + Homocysteine → Water + L-Cystathionine | cytosol | 4.2.1.22 | SLC3A1 and SLC7A9 | -
CYSTGL: Cystathionine G-Lyase | Water + L-Cystathionine → Ammonia + L-Cysteine + 2-Ketobutyric acid | cytosol | 4.4.1.1 | SLC7A11 and SLC3A2 | -
RE2030M: Amino-Acid N-Acetyltransferase | Acetyl-CoA + L-Methionine ⇌ Hydrogen Ion + Coenzyme A + N-Acetyl-L-methionine | mitochondrion | 2.3.1.1 | NAGS | -
RE3009C | Phosphoadenosine phosphosulfate + Reduced Thioredoxin → 2 Hydrogen Ion + Sulfite + "Adenosine 3',5'-diphosphate" + Oxidized Thioredoxin | cytosol | - | SULT1A3 | -